Proline, 4-hydroxyproline uptake and utilization in Helicobacter pylori J99
Subsystem of Helicobacter_pylori_J99_SEED_model (yw595/SEED), a genome-scale metabolic model of Helicobacter pylori J99. It holds 3 reactions and 1 gene.

1. L-Glutamate 5-semialdehyde:NAD+ oxidoreductase, EC 1.5.1.12
   H2O + NAD + L-Glutamate5-semialdehyde ⇌ NADH + L-Glutamate + 2 H+  (cytosol)
   Genes: peg.48

2. trans-4-Hydroxy-L-proline:NAD+ oxidoreductase, EC 1.5.1.12
   FAD + trans-4-Hydroxy-L-proline ⇌ FADH2 + 3-Hydroxy-L-1-pyrroline-5-carboxylate  (cytosol)
   Genes: peg.48

3. Proline dehydrogenase, EC 1.5.99.8
   FAD + L-Proline ⇌ FADH2 + 1-Pyrroline-5-carboxylate  (cytosol)
   Genes: peg.48